# Cardiolipin Biosynthesis CL(18:1(11Z)/18:1(11Z)/18:3(9Z,12Z,15Z)/20:1(13Z)) (SMP0081764, PW082780)

Organism: Arabidopsis thaliana
Category: Metabolic

## Reactions
1. NADH + Dihydroxyacetone phosphate + Hydrogen Ion => NAD + Glycerol 3-phosphate; catalysed by Glycerol-3-phosphate dehydrogenase [NAD(+)], chloroplastic (DHAPRD)
2. Glycerol 3-phosphate + cis-Vaccenoyl-CoA => Coenzyme A + LPA(18:1(11Z)/0:0); catalysed by glycerol-3-phosphate acyltransferase 1 (GPAT1)
3. LPA(18:1(11Z)/0:0) + cis-Vaccenoyl-CoA => Coenzyme A + PA(18:1(11Z)/18:1(11Z)); catalysed by 1-acyl-sn-glycerol-3-phosphate acyltransferase 3 (LPAT3)
4. Transport: PA(18:1(11Z)/18:1(11Z)) [Mitochondrial Outer Membrane] => PA(18:1(11Z)/18:1(11Z)) [Mitochondrial Inner Membrane]
5. Cytidine triphosphate + PA(18:1(11Z)/18:1(11Z)) => Pyrophosphate + CDP-DG(18:1(11Z)/18:1(11Z)); catalysed by Phosphatidate cytidylyltransferase 1 (CDS1); EC 2.7.7.41
6. CDP-DG(18:1(11Z)/18:1(11Z)) + Glycerol 3-phosphate => Cytidine monophosphate + PGP(18:1(11Z)/18:1(11Z)); catalysed by CDP-diacylglycerol--glycerol-3-phosphate 3-phosphatidyltransferase 1, chloroplastic (PGP1); EC 2.7.8.5
7. Water + PGP(18:1(11Z)/18:1(11Z)) => Phosphate + PG(18:1(11Z)/18:1(11Z)); catalysed by Putative dual specificity protein phosphatase DSP8 (AT2G35680)
8. CDP-DG(18:3(9Z,12Z,15Z)/20:1(13Z)) + PG(18:1(11Z)/18:1(11Z)) => Cytidine monophosphate + CL(18:1(11Z)/18:1(11Z)/18:3(9Z,12Z,15Z)/20:1(13Z)); catalysed by Cardiolipin synthase (CMP-forming), mitochondrial (CLS)

## Linked pathways
Glycolysis via Dihydroxyacetone phosphate

## Proteins
Cardiolipin synthase (CMP-forming), mitochondrial (CLS, Q93YW7); Phosphatidate cytidylyltransferase 1 (CDS1, O04928); 1-acyl-sn-glycerol-3-phosphate acyltransferase 3 (LPAT3, Q9SYC8); Putative dual specificity protein phosphatase DSP8 (AT2G35680, Q9ZQP1); glycerol-3-phosphate acyltransferase 1 (GPAT1, Q9SHJ5); CDP-diacylglycerol--glycerol-3-phosphate 3-phosphatidyltransferase 1, chloroplastic (PGP1, O80952); Glycerol-3-phosphate dehydrogenase [NAD(+)] 1, chloroplastic (DHAPRD, Q9SCX9)

## Metabolites
CDP-DG(18:1(11Z)/18:1(11Z)); CDP-DG(18:3(9Z,12Z,15Z)/20:1(13Z)); CL(18:1(11Z)/18:1(11Z)/18:3(9Z,12Z,15Z)/20:1(13Z)); Coenzyme A; Cytidine monophosphate; Cytidine triphosphate; Dihydroxyacetone phosphate; Glycerol 3-phosphate; Hydrogen Ion; LPA(18:1(11Z)/0:0); NAD; NADH; PA(18:1(11Z)/18:1(11Z)); PG(18:1(11Z)/18:1(11Z)); PGP(18:1(11Z)/18:1(11Z)); Phosphate; Pyrophosphate; Water; cis-Vaccenoyl-CoA

## Description
Cardiolipin (CL) is an important component of the inner mitochondrial membrane, and it is essential for the optimal function of numerous enzymes that are involved in mitochondrial energy metabolism (Wikipedia). Cardiolipin biosynthesis occurs mainly in the mitochondria. All membrane-localized enzymes are coloured dark green in the image. First, dihydroxyacetone phosphate (or glycerone phosphate) from glycolysis is used by the chloroplastic enzyme glycerol-3-phosphate dehydrogenase [NAD(+)] to synthesize sn-glycerol 3-phosphate. Second, the mitochondrial enzyme glycerol-3-phosphate acyltransferase esterifies an acyl-group to the sn-1 position of sn-glycerol 3-phosphate to form 1-acyl-sn-glycerol 3-phosphate (lysophosphatidic acid or LPA). Third, the enzyme 1-acyl-sn-glycerol-3-phosphate acyltransferase converts LPA into phosphatidic acid (PA or 1,2-diacyl-sn-glycerol 3-phosphate) by esterifying an acyl-group to the sn-2 position of the glycerol backbone. PA is then transferred to the inner mitochondrial membrane to continue cardiolipin synthesis. Fourth, magnesium-dependent phosphatidate cytidylyltransferase catalyzes the conversion of PA into CDP-diacylglycerol. Fifth, CDP-diacylglycerol--glycerol-3-phosphate 3-phosphatidyltransferase synthesizes phosphatidylglycerophosphate (PGP). Sixth, phosphatidylglycerophosphatase and protein-tyrosine phosphatase dephosphorylates PGP to form phosphatidylglycerol (PG). Last, cardiolipin synthase catalyzes the synthesis of cardiolipin by transferring a phosphatidyl group from a second CDP-diacylglycerol to PG. It requires a divalent metal cation cofactor.